Carbapenem biosynthesis - Arthrobacter sp. EM1
KEGG pathway arte00332
Organism: Arthrobacter sp. EM1 (Prokaryotes > Bacteria > Actinomycetota > Arthrobacter)
The steps and any description are KEGG's general ones. This genome's genes are matched to them by orthology.
Only part of this genome's gene assignments is listed here.
Class: Metabolism > Biosynthesis of other secondary metabolites

[Reactions]
L-Glutamate => L-Glutamyl 5-phosphate. ATP + L-Glutamate <=> ADP + L-Glutamyl 5-phosphate (R00239, EC 2.7.2.11). Catalysed by glutamate 5-kinase: proB (QI450_09515).
